One subsystem of iCTH775 (maranasgroup/iCTH669), a genome-scale metabolic model of an organism or community that the file does not name: 4 reactions and 5 genes.
The model file names no subsystems; reactions are grouped by the subsystem or pathway that their identifiers have in BiGG, VMH, KEGG or MetaCyc, so a group may be only a fragment of its pathway.

reaction | equation | compartment | EC | gene rule | PMID
Butanal:NAD+ oxidoreductase (CoA-acylating) | Butyryl CoA c + H plus c + NADH_c -> Butanal_c + CoA_c + NAD_c | cytosol | 1.2.1.10, 1.2.1.57 | GenBank_iron__containing_alcohol_dehydrogenase | -
(R,R)-Butane-2,3-diol:NAD+ oxidoreductase | ACTN + H plus c + NADH_c -> BDOH_c + NAD_c | cytosol | 1.1.1.4 | - | -
2-hydroxyglutaryl-CoA dehydratase | Glutaconyl 1 CoA c + H2O_c + H plus c <-> 2 Hydroxyglutaryl CoA c | cytosol | 4.2.1.- | CLO1313_RS15230_CDS_1 or CLO1313_RS01215_CDS_1 or CLO1313_RS14765_CDS_1 or CLO1313_RS03370_CDS_1 | -
meso-2,3-butanediol:NAD+ oxidoreductase | ACTN + H plus c + NADH_c -> S S 2 3 Butanediol c + NAD_c | cytosol | 1.1.1.5 | - | -

Genes: GenBank_iron__containing_alcohol_dehydrogenase, CLO1313_RS15230_CDS_1, CLO1313_RS01215_CDS_1, CLO1313_RS14765_CDS_1, CLO1313_RS03370_CDS_1

Subsystem: Butanoate metabolism